Cardiolipin Biosynthesis CL(i-14:0/i-17:0/i-12:0/i-19:0) (SMP0063349, PW064308)

Organism: Homo sapiens
Category: Disease

Summary:
Cardiolipin (CL) is an important component of the inner mitochondrial membrane where it constitutes about 20% of the total lipid composition. It is essential for the optimal function of numerous enzymes that are involved in mitochondrial energy metabolism. (Wikipedia) Cardiolipin biosynthesis occurs mainly in the mitochondria, but there also exists an alternative synthesis route for CDP-diacylglycerol that takes place in the endoplasmic reticulum. This second route may supplement this pathway. All membrane-localized enzymes are coloured dark green in the image. First, dihydroxyacetone phosphate (or glycerone phosphate) from glycolysis is used by the cytosolic enzyme glycerol-3-phosphate dehydrogenase [NAD(+)] to synthesize sn-glycerol 3-phosphate. Second, the mitochondrial outer membrane enzyme glycerol-3-phosphate acyltransferase esterifies an acyl-group to the sn-1 position of sn-glycerol 3-phosphate to form 1-acyl-sn-glycerol 3-phosphate (lysophosphatidic acid or LPA). Third, the enzyme 1-acyl-sn-glycerol-3-phosphate acyltransferase converts LPA into phosphatidic acid (PA or 1,2-diacyl-sn-glycerol 3-phosphate) by esterifying an acyl-group to the sn-2 position of the glycerol backbone. PA is then transferred to the inner mitochondrial membrane to continue cardiolipin synthesis. Fourth, magnesium-dependent phosphatidate cytidylyltransferase catalyzes the conversion of PA into CDP-diacylglycerol. Fifth, CDP-diacylglycerol--glycerol-3-phosphate 3-phosphatidyltransferase synthesizes phosphatidylglycerophosphate (PGP). Sixth, phosphatidylglycerophosphatase and protein-tyrosine phosphatase dephosphorylates PGP to form phosphatidylglycerol (PG). Last, cardiolipin synthase catalyzes the synthesis of cardiolipin by transferring a phosphatidyl group from a second CDP-diacylglycerol to PG. It requires a divalent metal cation cofactor. Newly synthesized cardiolipins undergo remodeling, a process carried out by the enzyme tafazzin. A mutated tafazzin gene disrupts this post-synthetic remodeling and causes Barth syndrome (BTHS), an X-linked human disease (PMID: 16973164). BTHS patients seem to lack acyl specificity and consequently, many potential cardiolipin species can exist (PMID: 16226238).

Reactions:
1. NADH + Dihydroxyacetone phosphate + Hydrogen Ion => NAD + Glycerol 3-phosphate; enzyme: Glycerol-3-phosphate dehydrogenase [NAD(+)], cytoplasmic (GPD1)
2. Isotetradecanoyl-CoA + Glycerol 3-phosphate => Coenzyme A + LPA(i-14:0/0:0); enzyme: Glycerol-3-phosphate acyltransferase 1, mitochondrial (GPAM)
3. LPA(i-14:0/0:0) + Isoheptadecanoyl-CoA => Coenzyme A + PA(i-14:0/i-17:0); enzyme: 1-acyl-sn-glycerol-3-phosphate acyltransferase epsilon (AGPAT5)
4. Cytidine triphosphate + PA(i-14:0/i-17:0) => CDP-DG(i-14:0/i-17:0) + Pyrophosphate; enzyme: Phosphatidate cytidylyltransferase 2 (CDS2); EC 2.7.7.41
5. CDP-DG(i-14:0/i-17:0) + Glycerol 3-phosphate => Cytidine monophosphate + PGP(i-14:0/i-17:0); enzyme: CDP-diacylglycerol--glycerol-3-phosphate 3-phosphatidyltransferase, mitochondrial (PGS1); EC 2.7.8.5
6. PGP(i-14:0/i-17:0) + Water => PG(i-14:0/i-17:0) + Phosphate; enzyme: Phosphatidylglycerophosphatase and protein-tyrosine phosphatase 1 (PTPMT1)
7. CDP-DG(i-12:0/i-19:0) + PG(i-14:0/i-17:0) => Cytidine monophosphate + CL(i-14:0/i-17:0/i-12:0/i-19:0); enzyme: Cardiolipin synthase (CRLS1)

Linked pathways:
Glycolysis via Dihydroxyacetone phosphate

Proteins:
Phosphatidate cytidylyltransferase 2 (CDS2, O95674); Cardiolipin synthase (CRLS1, Q9UJA2); CDP-diacylglycerol--glycerol-3-phosphate 3-phosphatidyltransferase, mitochondrial (PGS1, Q32NB8); Glycerol-3-phosphate acyltransferase 1, mitochondrial (GPAM, Q9HCL2); Glycerol-3-phosphate dehydrogenase [NAD(+)], cytoplasmic (GPD1, P21695); Phosphatidylglycerophosphatase and protein-tyrosine phosphatase 1 (PTPMT1, Q8WUK0); 1-acyl-sn-glycerol-3-phosphate acyltransferase epsilon (AGPAT5, Q9NUQ2)

Metabolites:
CDP-DG(i-12:0/i-19:0); CDP-DG(i-14:0/i-17:0); CL(i-14:0/i-17:0/i-12:0/i-19:0); Coenzyme A; Cytidine monophosphate; Cytidine triphosphate; Dihydroxyacetone phosphate; Glycerol 3-phosphate; Hydrogen Ion; Isoheptadecanoyl-CoA; Isotetradecanoyl-CoA; LPA(i-14:0/0:0); NAD; NADH; PA(i-14:0/i-17:0); PG(i-14:0/i-17:0); PGP(i-14:0/i-17:0); Phosphate; Pyrophosphate; Water

References:
PMID 16678169, PMID 21173190, PMID 22409430, PMID 18238778, PMID 16460752, PMID 24549054, PMID 7772607, PMID 14702039, PMID 17974005